AGORA2 Staphylococcus aureus M0467, a genome-scale metabolic model of Staphylococcus aureus M0467: subsystems with one or two reactions

Polycyclic aromatic hydrocarbon degradation
1. Salicylate hydroxylase (EC 1.14.13.1) (1H2NPTH)
   1-Hydroxy-2-naphthoate + 2 H+ + NADH + O2 -> 1,2-Naphthalenediol + CO2 + H2O + NAD+  (cytosol)
   Genes: U15_RS11140
2. salicylate,NADH:oxygen oxidoreductase (1-hydroxylating, decarboxylating) (SALCACD), EC 1.14.13.1
   H+ + NADH + O2 + Salicylic acid, o-Hydroxybenzoic acid -> Catechol + CO2 + H2O + NAD+  (cytosol)
   Genes: U15_RS11140

Benzoate degradation
1. 4-oxalocrotonate tautomerase (2HMCOXT), EC 5.3.2.6
   2-Hydroxymuconate <-> 4-Oxalocrotonate  (cytosol)
   Genes: U15_RS06285

Vitamin B6 metabolism
1. 4-Hydroxy-L-threonine synthase (4HTHRS), EC 4.2.3.1
   H2O + O-Phospho-4-hydroxy-L-threonine -> 4-Hydroxy-L-threonine + phosphate  (cytosol)
   Genes: U15_RS06125
2. Pyridoxine biosynthesis glutamine amidotransferase (PLPS), EC 2.4.2.-
   Glyceraldehyde 3-phosphate + L-glutamine + D-ribulose 5-phosphate(2-) -> L-glutamate + 3 H2O + H+ + phosphate + Pyridoxal 5-phosphate  (cytosol)
   Genes: U15_RS15585 or U15_RS15580

Aminobenzoate degradation
1. 4-Nitrophenyl phosphate phosphohydrolase (4NTPPH2), EC 3.1.3.1, 3.1.3.2, 3.1.3.41
   4-nitrophenyl phosphate(2-) + H2O -> H+ + phosphate + 4-Hydroxynitrobenzene, p-Nitrophenol  (cytosol)
   Genes: U15_RS12725
2. Acylamide aminohydrolase (BZAMAH), EC 3.5.1.4
   Benzamide + H2O -> benzoate + Ammonium  (cytosol)
   Genes: U15_RS09790

Methane metabolism
1. D-arabino-3-Hexulose 6-phosphate formaldehyde-lyase (AB6P3HXLL), EC 4.1.2.43
   formaldehyde + D-ribulose 5-phosphate(2-) <-> D-arabino-6-Phospho-hex-3-ulose  (cytosol)
   Genes: U15_RS15835
2. 6-phospho-3-hexuloisomerase (6P3HXI), EC 5.3.1.27
   D-arabino-6-Phospho-hex-3-ulose <-> D-Fructose 6-phosphate  (cytosol)
   Genes: U15_RS15840

Oxidative phosphorylation
1. Cytochrome Cbb3 oxidase (Ubiquinol) (CCOuq), EC 1.10.3.10
   4 H+ [cytosol] + 0.5 O2 [cytosol] + Ubiquinol-8 [cytosol] -> H2O [cytosol] + 4 H+ [extracellular space] + Ubiquinone-8 [cytosol]
   Genes: 1157031.3.149_10.peg or 1157031.3.150_9.peg or 1157031.3.151_11.peg or 1157031.3.152_12.peg
2. Inorganic Diphosphatase (PPA), EC 3.6.1.1
   H2O + Diphosphate -> H+ + 2 phosphate  (cytosol)
   Genes: U15_RS09350

tRNA Charging
1. glutamyl-tRNA reductase (GLUTRR), EC 1.2.1.70
   L-Glutamyl-tRNA(Glu) + H+ + NADPH -> L-Glutamate 1-semialdehyde + NADP+ + tRNA (Glu)  (cytosol)
   Genes: U15_RS07780
2. Glutamyl-tRNA synthetase (GLUTRS), EC 6.1.1.17
   ATP + L-glutamate + tRNA (Glu) -> AMP + L-Glutamyl-tRNA(Glu) + Diphosphate  (cytosol)
   Genes: U15_RS15625

Miscellaneous
1. Carboxylic Acid Dissociation (H2CO3D), EC 4.2.1.1
   CO2 + H2O <-> H+ + Bicarbonate  (cytosol)

Selenoamino acid metabolism
1. Cystathionine Gamma-Lyase (HMR_7137), EC 4.4.1.1
   H2O + selenomethionine <-> 2-Oxobutanoate + Methaneselenol + Ammonium  (cytosol)
   Genes: 1157031.3.2239.peg

Biosynthesis of siderophore group nonribosomal peptides
1. isochorismatase (ICHORT), EC 3.3.2.1
   H2O + Isochorismate -> 2,3-Dihydro-2,3-dihydroxybenzoate + Pyruvate  (cytosol)
   Genes: U15_RS12815

Nitrogen metabolism
1. nitric oxide dioxygenase (NODOx), EC 1.14.12.17
   NADH + 2 Nitric oxide + 2 O2 -> H+ + NAD+ + 2 Nitrate  (cytosol)
   Genes: 1157031.3.2045_88.peg
2. nitric oxide dioxygenase (NODOy), EC 1.14.12.17
   NADPH + 2 Nitric oxide + 2 O2 -> H+ + NADP+ + 2 Nitrate  (cytosol)
   Genes: 1157031.3.2045_88.peg

Lipoate metabolism
1. RE1944 (RE1944C), EC 2.3.1.65
   ATP + Lipoate <-> lipoyl-AMP(1-) + Diphosphate  (cytosol)
   Genes: U15_RS04630 or U15_RS14675

Sulfur metabolism
1. sulfite reductase (NADPH2) (SULRi), EC 1.8.1.2
   5 H+ + 3 NADPH + Sulfite -> 3 H2O + Hydrogen sulfide + 3 NADP+  (cytosol)
   Genes: 1157031.3.1726_15.peg
2. Thioredoxin reductase (EC 1.8.1.9) (TRDRr)
   H+ + NADPH + Oxidized thioredoxin <-> NADP+ + Reduced thioredoxin  (cytosol)
   Genes: U15_RS11475 or U15_RS16790 or U15_RS06845

Others
1. Peptide-methionine thioredoxin-disulfide S-oxidoreductase (TRDOXOX)
   H2O + Peptide-L-methionine + Oxidized thioredoxin <-> Peptide-L-methionine (R)-S-oxide + Reduced thioredoxin  (cytosol)
   Genes: U15_RS06580